Reactions with no subsystem in Pseudomonas aeruginosa (part 2 of 3)
Subsystem of Pseudomonas_aeruginosa_T38079_SEED_model (liaochen1988/Source_code_for_Pseudomonas_Metabolomics_Paper), a genome-scale metabolic model of Pseudomonas aeruginosa. It holds 424 reactions and 321 genes.

137. fumarate reductase (rxn08527_c0), EC 1.3.99.1
   Fumarate + Menaquinol 8 <-> Succinate + Menaquinone 8  (cytosol_0)
   Genes: fig|287.6628.peg.3802 or (fig|287.6628.peg.3804 and unknown genes and fig|287.6628.peg.3803) or (fig|287.6628.peg.3801 and fig|287.6628.peg.3802)

138. fumarate reductase (rxn08528_c0), EC 1.3.99.1
   Fumarate + 2-Demethylmenaquinol 8 <-> Succinate + 2-Demethylmenaquinone 8  (cytosol_0)
   Genes: fig|287.6628.peg.3802 or (fig|287.6628.peg.3804 and fig|287.6628.peg.3803 and unknown genes or (fig|287.6628.peg.3802 and fig|287.6628.peg.3801)

139. quinone reductase (rxn08976_c0), EC 1.6.5.2, 1.6.5.3
   NADH + H+ + 2-Demethylmenaquinone 8 -> NAD + 2-Demethylmenaquinol 8  (cytosol_0)
   Genes: fig|287.6628.peg.5185 or fig|287.6628.peg.2367 or fig|287.6628.peg.3059

140. Glycolate oxidase (rxn08657_c0)
   Glycolate + 2-Demethylmenaquinone 8 -> Glyoxalate + 2-Demethylmenaquinol 8  (cytosol_0)
   Genes: fig|287.6628.peg.6214 and fig|287.6628.peg.6215 and fig|287.6628.peg.6216

141. aldehyde dehydrogenase (glyoxylate, NAD) (rxn05734_c0)
   H2O + NAD + Glyoxalate <-> NADH + 2 H+ + Oxalate  (cytosol_0)
   Genes: fig|287.6628.peg.403 or fig|287.6628.peg.968 or fig|287.6628.peg.799 or fig|287.6628.peg.3376 or fig|287.6628.peg.244 or fig|287.6628.peg.3200 or fig|287.6628.peg.6171

142. Glycolate oxidase (rxn08655_c0)
   Glycolate + Ubiquinone-8 <-> Glyoxalate + Ubiquinol-8  (cytosol_0)
   Genes: fig|287.6628.peg.6216 and fig|287.6628.peg.6215 and fig|287.6628.peg.6214

143. S-adenosylmethione:2-demethylmenaquinone methyltransferase (rxn10094_c0)
   S-Adenosyl-L-methionine + 2-Demethylmenaquinone 8 -> Menaquinone 8 + H+ + S-Adenosyl-homocysteine  (cytosol_0)
   Genes: unknown gene

144. S-Adenosyl-L-methionine:calmodulin-L-lysine N6-methyltransferase (rxn06570_c0), EC 2.1.1.60
   S-Adenosyl-L-methionine + Calmodulin L-lysine <-> S-Adenosyl-homocysteine + H+ + Calmodulin N6-methyl-L-lysine  (cytosol_0)
   Genes: fig|287.6628.peg.1859

145. NADH dehydrogenase (menaquinone-8 & 0 protons) (rxn08971_c0), EC 1.6.5.3
   NADH + H+ + Menaquinone 8 -> NAD + Menaquinol 8  (cytosol_0)
   Genes: fig|287.6628.peg.2367 or fig|287.6628.peg.3059 or fig|287.6628.peg.5185

146. Malate dehydrogenase (menaquinone 8 as acceptor) (rxn08901_c0), EC 1.1.99.16
   L-Malate + Menaquinone 8 -> Oxaloacetate + Menaquinol 8  (cytosol_0)
   Genes: fig|287.6628.peg.1555 or fig|287.6628.peg.5403

147. L-Lactate dehydrogenase (menaquinone) (rxn08793_c0), EC 1.1.2.3
   L-Lactate + Menaquinone 8 -> Pyruvate + Menaquinol 8  (cytosol_0)
   Genes: fig|287.6628.peg.5568 or fig|287.6628.peg.2837

148. 2-Acetolactate pyruvate-lyase (carboxylating) (rxn02185_c0), EC 2.2.1.6
   TPP + ALCTT <-> Pyruvate + 2-Hydroxyethyl-ThPP  (cytosol_0)
   Genes: fig|287.6628.peg.5488 and fig|287.6628.peg.5487

149. (S)-2-Aceto-2-hydroxybutanoate pyruvate-lyase (carboxylating) (rxn03194_c0), EC 2.2.1.6
   2-Oxobutyrate + 2-Hydroxyethyl-ThPP <-> TPP + 2-Aceto-2-hydroxybutanoate  (cytosol_0)
   Genes: fig|287.6628.peg.5488 and fig|287.6628.peg.5487

150. Glycolate oxidase (rxn08656_c0)
   Glycolate + Menaquinone 8 -> Glyoxalate + Menaquinol 8  (cytosol_0)
   Genes: fig|287.6628.peg.6216 and fig|287.6628.peg.6215 and fig|287.6628.peg.6214

151. Lysophospholipase L2 (2-acylglycerophosphotidate, n-C16:0) (rxn08820_c0), EC 3.1.1.5
   H2O + 2-hexadecanoyl-sn-glycerol 3-phosphate <-> 2 H+ + Glycerol-3-phosphate + Palmitate  (cytosol_0)
   Genes: fig|287.6628.peg.342 or fig|287.6628.peg.1720

152. glycerol-3-phosphate acyltransferase (C14:0) (rxn08547_c0), EC 2.3.1.15
   Glycerol-3-phosphate + Myristoyl-ACP -> ACP + 1-tetradecanoyl-sn-glycerol 3-phosphate  (cytosol_0)
   Genes: fig|287.6628.peg.1343

153. myristoyl-1-acylglycerol-3-phosphate O-acyltransferase (rxn10212_c0), EC 2.3.1.51
   H+ + Myristoyl-CoA + 1-tetradecanoyl-sn-glycerol 3-phosphate -> CoA + 1,2-ditetradecanoyl-sn-glycerol 3-phosphate  (cytosol_0)
   Genes: fig|287.6628.peg.395

154. CDP-diacylglycerol synthetase (n-C14:0) (rxn08307_c0), EC 2.7.7.41
   CTP + 1,2-ditetradecanoyl-sn-glycerol 3-phosphate <-> PPi + H+ + CDP-1,2-ditetradecanoylglycerol  (cytosol_0)
   Genes: fig|287.6628.peg.1365 or fig|287.6628.peg.2679

155. Phosphatidylserine syntase (n-C14:0) (rxn09206_c0), EC 2.7.8.8
   L-Serine + CDP-1,2-ditetradecanoylglycerol -> CMP + 2 H+ + phosphatidylserine ditetradecanoyl  (cytosol_0)
   Genes: fig|287.6628.peg.5485

156. Phosphatidylserine decarboxylase (n-C14:0) (rxn09198_c0), EC 4.1.1.65
   2 H+ + phosphatidylserine ditetradecanoyl <-> CO2 + phosphatidylethanolamine ditetradecanoyl  (cytosol_0)
   Genes: fig|287.6628.peg.5763

157. Phosphatidylglycerol synthase (n-C14:0) (rxn09109_c0), EC 2.7.8.5
   Glycerol-3-phosphate + CDP-1,2-ditetradecanoylglycerol <-> CMP + Phosphatidylglycerophosphate ditetradecanoyl  (cytosol_0)
   Genes: fig|287.6628.peg.2500

158. phosphatidylglycerol phosphate phosphatase (n-C14:0) (rxn09102_c0), EC 3.1.3.27
   H2O + Phosphatidylglycerophosphate ditetradecanoyl -> Phosphate + H+ + Phosphatidylglycerol ditetradecanoyl  (cytosol_0)
   Genes: fig|287.6628.peg.940

159. diacylglycerol kinase (n-C14:0) (rxn08295_c0), EC 2.7.1.107
   ATP + 1,2-Diacyl-sn-glycerol ditetradecanoyl <-> ADP + 1,2-ditetradecanoyl-sn-glycerol 3-phosphate  (cytosol_0)
   Genes: fig|287.6628.peg.1414

160. Lysophospholipase L1 (2-acylglycerophosphotidate, n-C14:0) (periplasm) (rxn08797_c0), EC 3.1.1.5
   H2O + 1-tetradecanoyl-sn-glycerol 3-phosphate <-> H+ + Glycerol-3-phosphate + Myristic acid  (cytosol_0)
   Genes: fig|287.6628.peg.1720 or fig|287.6628.peg.342

161. glycerol-3-phosphate acyltransferase (C18:1) (rxn08552_c0), EC 2.3.1.15
   2 H+ + Glycerol-3-phosphate + Octadecenoyl-ACP -> ACP + 1-octadec-11-enoyl-sn-glycerol 3-phosphate  (cytosol_0)
   Genes: fig|287.6628.peg.1343

162. 1-octadec-7-enoyl-sn-glycerol 3-phosphate O-acyltransferase (n-C18:1) (rxn08089_c0), EC 2.3.1.51
   H+ + Octadecenoyl-ACP + 1-octadec-11-enoyl-sn-glycerol 3-phosphate -> ACP + 1,2-dioctadec-11-enoyl-sn-glycerol 3-phosphate  (cytosol_0)
   Genes: fig|287.6628.peg.395

163. diacylglycerol kinase (n-C18:1) (rxn08300_c0), EC 2.7.1.107
   ATP + 1,2-Diacyl-sn-glycerol dioctadec-11-enoyl <-> ADP + 1,2-dioctadec-11-enoyl-sn-glycerol 3-phosphate  (cytosol_0)
   Genes: fig|287.6628.peg.1414

164. CDP-diacylglycerol synthetase (n-C18:1) (rxn08312_c0), EC 2.7.7.41
   CTP + 1,2-dioctadec-11-enoyl-sn-glycerol 3-phosphate <-> PPi + H+ + CDP-1,2-dioctadec-11-enoylglycerol  (cytosol_0)
   Genes: fig|287.6628.peg.1365 or fig|287.6628.peg.2679

165. Phosphatidylserine syntase (n-C18:1) (rxn09211_c0), EC 2.7.8.8
   L-Serine + CDP-1,2-dioctadec-11-enoylglycerol -> CMP + 2 H+ + phosphatidylserine dioctadec-11-enoyl  (cytosol_0)
   Genes: fig|287.6628.peg.5485

166. Phosphatidylserine decarboxylase (n-C18:1) (rxn09203_c0), EC 4.1.1.65
   2 H+ + phosphatidylserine dioctadec-11-enoyl <-> CO2 + phosphatidylethanolamine dioctadec-11-enoyl  (cytosol_0)
   Genes: fig|287.6628.peg.5763

167. Phosphatidylglycerol synthase (n-C14:1) (rxn09110_c0), EC 2.7.8.5
   Glycerol-3-phosphate + CDP-1,2-ditetradec-7-enoylglycerol <-> CMP + Phosphatidylglycerophosphate ditetradec-7-enoyl  (cytosol_0)
   Genes: fig|287.6628.peg.2500

168. phosphatidylglycerol phosphate phosphatase (n-C14:1) (rxn09103_c0), EC 3.1.3.27
   H2O + Phosphatidylglycerophosphate ditetradec-7-enoyl -> Phosphate + H+ + Phosphatidylglycerol ditetradec-7-enoyl  (cytosol_0)
   Genes: fig|287.6628.peg.940

169. Lysophospholipase L2 (2-acylglycerophosphotidate, n-C14:0) (rxn08818_c0), EC 3.1.1.5
   H2O + 2-tetradecanoyl-sn-glycerol 3-phosphate <-> 2 H+ + Glycerol-3-phosphate + Myristic acid  (cytosol_0)
   Genes: fig|287.6628.peg.342 or fig|287.6628.peg.1720

170. glycerol-3-phosphate acyltransferase (C14:1) (rxn08548_c0), EC 2.3.1.15
   2 H+ + Glycerol-3-phosphate + Tetradecenoyl-ACP -> ACP + 1-tetradec-7-enoyl-sn-glycerol 3-phosphate  (cytosol_0)
   Genes: fig|287.6628.peg.1343

171. Lysophospholipase L1 (2-acylglycerophosphotidate, n-C14:1) (periplasm) (rxn08798_c0), EC 3.1.1.5
   H2O + 1-tetradec-7-enoyl-sn-glycerol 3-phosphate -> 2 H+ + Glycerol-3-phosphate + tetradecenoate  (cytosol_0)
   Genes: fig|287.6628.peg.1720 or fig|287.6628.peg.342

172. glycerol 3 phosphate acyl coa acyltransferase 16 0 (rxn10202_c0), EC 2.3.1.15
   H+ + Glycerol-3-phosphate + Palmitoyl-CoA -> CoA + 1-hexadecanoyl-sn-glycerol 3-phosphate  (cytosol_0)
   Genes: fig|287.6628.peg.1343

173. 1-hexadecanoyl-sn-glycerol 3-phosphate O-acyltransferase (n-C16:0) (rxn08086_c0), EC 2.3.1.51
   H+ + Palmitoyl-ACP + 1-hexadecanoyl-sn-glycerol 3-phosphate -> ACP + 1,2-dihexadecanoyl-sn-glycerol 3-phosphate  (cytosol_0)
   Genes: fig|287.6628.peg.395

174. diacylglycerol kinase (n-C16:0) (rxn08297_c0), EC 2.7.1.107
   ATP + 1,2-Diacyl-sn-glycerol dihexadecanoyl <-> ADP + 1,2-dihexadecanoyl-sn-glycerol 3-phosphate  (cytosol_0)
   Genes: fig|287.6628.peg.1414

175. CDP-diacylglycerol synthetase (n-C16:0) (rxn08309_c0), EC 2.7.7.41
   CTP + 1,2-dihexadecanoyl-sn-glycerol 3-phosphate <-> PPi + H+ + CDP-1,2-dihexadecanoylglycerol  (cytosol_0)
   Genes: fig|287.6628.peg.1365 or fig|287.6628.peg.2679

176. Phosphatidylserine syntase (n-C16:0) (rxn09208_c0), EC 2.7.8.8
   L-Serine + CDP-1,2-dihexadecanoylglycerol -> CMP + 2 H+ + phosphatidylserine dihexadecanoyl  (cytosol_0)
   Genes: fig|287.6628.peg.5485

177. Phosphatidylserine decarboxylase (n-C16:0) (rxn09200_c0), EC 4.1.1.65
   2 H+ + phosphatidylserine dihexadecanoyl <-> CO2 + phosphatidylethanolamine dihexadecanoyl  (cytosol_0)
   Genes: fig|287.6628.peg.5763

178. palmitoyl-1-acylglycerol-3-phosphate O-acyltransferase (rxn10211_c0), EC 2.3.1.51
   Palmitoyl-CoA + 1-hexadecanoyl-sn-glycerol 3-phosphate -> CoA + 1,2-dihexadecanoyl-sn-glycerol 3-phosphate  (cytosol_0)
   Genes: fig|287.6628.peg.395

179. glycerol-3-phosphate acyltransferase (C16:1) (rxn08550_c0), EC 2.3.1.15
   2 H+ + Glycerol-3-phosphate + Hexadecenoyl-ACP -> ACP + 1-hexadec-9-enoyl-sn-glycerol 3-phosphate  (cytosol_0)
   Genes: fig|287.6628.peg.1343

180. 1-hexadec-7-enoyl-sn-glycerol 3-phosphate O-acyltransferase (n-C16:1) (rxn08087_c0), EC 2.3.1.51
   H+ + Hexadecenoyl-ACP + 1-hexadec-9-enoyl-sn-glycerol 3-phosphate -> ACP + 1,2-dihexadec-9-enoyl-sn-glycerol 3-phosphate  (cytosol_0)
   Genes: fig|287.6628.peg.395

181. CDP-diacylglycerol synthetase (n-C16:1) (rxn08310_c0), EC 2.7.7.41
   CTP + 1,2-dihexadec-9-enoyl-sn-glycerol 3-phosphate <-> PPi + H+ + CDP-1,2-dihexadec-9-enoylglycerol  (cytosol_0)
   Genes: fig|287.6628.peg.1365 or fig|287.6628.peg.2679

182. Phosphatidylserine syntase (n-C16:1) (rxn09209_c0), EC 2.7.8.8
   L-Serine + CDP-1,2-dihexadec-9-enoylglycerol -> CMP + 2 H+ + phosphatidylserine dihexadec-9-enoyl  (cytosol_0)
   Genes: fig|287.6628.peg.5485

183. Phosphatidylserine decarboxylase (n-C16:1) (rxn09201_c0), EC 4.1.1.65
   2 H+ + phosphatidylserine dihexadec-9-enoyl <-> CO2 + phosphatidylethanolamine dihexadec-9enoyl  (cytosol_0)
   Genes: fig|287.6628.peg.5763

184. Phosphatidylglycerol synthase (n-C16:1) (rxn09112_c0), EC 2.7.8.5
   Glycerol-3-phosphate + CDP-1,2-dihexadec-9-enoylglycerol <-> CMP + Phosphatidylglycerophosphate dihexadec-9-enoyl  (cytosol_0)
   Genes: fig|287.6628.peg.2500

185. phosphatidylglycerol phosphate phosphatase (n-C16:1) (rxn09105_c0), EC 3.1.3.27
   H2O + Phosphatidylglycerophosphate dihexadec-9-enoyl -> Phosphate + H+ + Phosphatidylglycerol dihexadec-9-enoyl  (cytosol_0)
   Genes: fig|287.6628.peg.940

186. diacylglycerol kinase (n-C16:1) (rxn08298_c0), EC 2.7.1.107
   ATP + 1,2-Diacyl-sn-glycerol dihexadec-9-enoyl <-> ADP + 1,2-dihexadec-9-enoyl-sn-glycerol 3-phosphate  (cytosol_0)
   Genes: fig|287.6628.peg.1414

187. Lysophospholipase L1 (2-acylglycerophosphotidate, n-C16:1) (periplasm) (rxn08800_c0), EC 3.1.1.5
   H2O + 1-hexadec-9-enoyl-sn-glycerol 3-phosphate <-> 2 H+ + Glycerol-3-phosphate + hexadecenoate  (cytosol_0)
   Genes: fig|287.6628.peg.1720 or fig|287.6628.peg.342

188. glycerol-3-phosphate acyltransferase (C16:0) (rxn08549_c0), EC 2.3.1.15
   2 H+ + Glycerol-3-phosphate + Palmitoyl-ACP -> ACP + 1-hexadecanoyl-sn-glycerol 3-phosphate  (cytosol_0)
   Genes: fig|287.6628.peg.1343

189. Lysophospholipase L1 (2-acylglycerophosphoethanolamine, n-C16:1) (periplasm) (rxn08807_c0), EC 3.1.1.5
   H2O + 1-Acyl-sn-glycero-3-phosphoethanolamine hexadec-9-enoyl <-> H+ + Glycerophosphoethanolamine + hexadecenoate  (cytosol_0)
   Genes: fig|287.6628.peg.1720 or fig|287.6628.peg.342

190. Lysophospholipase L2 (2-acylglycerophosphoethanolamine, n-C12:0) (rxn08838_c0), EC 3.1.1.5
   H2O + 2-Acyl-sn-glycero-3-phosphoethanolamine dodecanoyl <-> H+ + Glycerophosphoethanolamine + ddca  (cytosol_0)
   Genes: fig|287.6628.peg.342 or fig|287.6628.peg.1720

191. Lysophospholipase L1 (2-acylglycerophosphoethanolamine, n-C18:1) (periplasm) (rxn08809_c0), EC 3.1.1.5
   H2O + L-2-Lysophosphatidylethanolamine <-> H+ + Glycerophosphoethanolamine + octadecenoate  (cytosol_0)
   Genes: fig|287.6628.peg.1720 or fig|287.6628.peg.342

192. Lysophospholipase L2 (2-acylglycerophosphoethanolamine, n-C16:0) (rxn08841_c0), EC 3.1.1.5
   H2O + 2-Acyl-sn-glycero-3-phosphoethanolamine (n-C16:0) <-> H+ + Palmitate + Glycerophosphoethanolamine  (cytosol_0)
   Genes: fig|287.6628.peg.342 or fig|287.6628.peg.1720

193. Lysophospholipase L1 (2-acylglycerophosphoglycerol, n-C16:0) (periplasm) (rxn08813_c0), EC 3.1.1.5
   H2O + 1-Acyl-sn-glycero-3-phosphoglycerol hexadecanoyl <-> H+ + Palmitate + Glycerophosphoglycerol  (cytosol_0)
   Genes: fig|287.6628.peg.1720 or fig|287.6628.peg.342

194. Lysophospholipase L2 (2-acylglycerophosphoglycerol, n-C16:0) (rxn08848_c0), EC 3.1.1.5
   H2O + 2-Acyl-sn-glycero-3-phosphoglycerol hexadecanoyl <-> H+ + Palmitate + Glycerophosphoglycerol  (cytosol_0)
   Genes: fig|287.6628.peg.342 or fig|287.6628.peg.1720

195. Lysophospholipase L1 (2-acylglycerophosphoethanolamine, n-C16:0) (periplasm) (rxn08806_c0), EC 3.1.1.5
   H2O + 1-Acyl-sn-glycero-3-phosphoethanolamine hexadecanoyl <-> H+ + Palmitate + Glycerophosphoethanolamine  (cytosol_0)
   Genes: fig|287.6628.peg.1720 or fig|287.6628.peg.342

196. Lysophospholipase L2 (2-acylglycerophosphoethanolamine, n-C18:1) (rxn08844_c0), EC 3.1.1.5
   H2O + 2-Acyl-sn-glycero-3-phosphoethanolamine octadec-11-enoyl <-> H+ + Glycerophosphoethanolamine + octadecenoate  (cytosol_0)
   Genes: fig|287.6628.peg.342 or fig|287.6628.peg.1720

197. Lysophospholipase L2 (2-acylglycerophosphoethanolamine, n-C14:0) (rxn08839_c0), EC 3.1.1.5
   H2O + 2-Acyl-sn-glycero-3-phosphoethanolamine tetradecanoyl <-> H+ + Glycerophosphoethanolamine + Myristic acid  (cytosol_0)
   Genes: fig|287.6628.peg.1720 or fig|287.6628.peg.342

198. Lysophospholipase L2 (2-acylglycerophosphoethanolamine, n-C18:0) (rxn08843_c0), EC 3.1.1.5
   H2O + 2-Acyl-sn-glycero-3-phosphoethanolamine (n-C18:0) <-> H+ + Glycerophosphoethanolamine + ocdca  (cytosol_0)
   Genes: fig|287.6628.peg.342 or fig|287.6628.peg.1720

199. Lysophospholipase L1 (2-acylglycerophosphoethanolamine, n-C14:0) (periplasm) (rxn08804_c0), EC 3.1.1.5
   H2O + 1-Acyl-sn-glycero-3-phosphoethanolamine tetradecanoyl <-> H+ + Glycerophosphoethanolamine + Myristic acid  (cytosol_0)
   Genes: fig|287.6628.peg.1720 or fig|287.6628.peg.342

200. Lysophospholipase L1 (2-acylglycerophosphoethanolamine, n-C12:0) (periplasm) (rxn08803_c0), EC 3.1.1.5
   H2O + 1-Acyl-sn-glycero-3-phosphoethanolamine dodecanoyl <-> H+ + Glycerophosphoethanolamine + ddca  (cytosol_0)
   Genes: fig|287.6628.peg.1720 or fig|287.6628.peg.342

201. Lysophospholipase L1 (2-acylglycerophosphoethanolamine, n-C14:1) (periplasm) (rxn08805_c0), EC 3.1.1.5
   H2O + 1-Acyl-sn-glycero-3-phosphoethanolamine tetradec-7-enoyl <-> H+ + Glycerophosphoethanolamine + tetradecenoate  (cytosol_0)
   Genes: fig|287.6628.peg.342 or fig|287.6628.peg.1720

202. Lysophospholipase L2 (2-acylglycerophosphoethanolamine, n-C16:1) (rxn08842_c0), EC 3.1.1.5
   H2O + 2-Acyl-sn-glycero-3-phosphoethanolamine hexadec-9-enoyl <-> H+ + Glycerophosphoethanolamine + hexadecenoate  (cytosol_0)
   Genes: fig|287.6628.peg.1720 or fig|287.6628.peg.342

203. Lysophospholipase L1 (2-acylglycerophosphoglycerol, n-C16:1) (periplasm) (rxn08814_c0), EC 3.1.1.5
   H2O + 1-Acyl-sn-glycero-3-phosphoglycerol hexadec-9-enoyl <-> H+ + Glycerophosphoglycerol + hexadecenoate  (cytosol_0)
   Genes: fig|287.6628.peg.1720 or fig|287.6628.peg.342

204. Glycerophosphodiester phosphodiesterase (Glycerophosphoglycerol) (rxn08669_c0), EC 3.1.4.46
   H2O + Glycerophosphoglycerol -> H+ + Glycerol-3-phosphate + Glycerol  (cytosol_0)
   Genes: fig|287.6628.peg.5591 or fig|287.6628.peg.2037

205. Lysophospholipase L2 (2-acylglycerophosphoglycerol, n-C12:0) (rxn08845_c0), EC 3.1.1.5
   H2O + 2-Acyl-sn-glycero-3-phosphoglycerol dodecanoyl <-> H+ + ddca + Glycerophosphoglycerol  (cytosol_0)
   Genes: fig|287.6628.peg.1720 or fig|287.6628.peg.342

206. Lysophospholipase L1 (2-acylglycerophosphoglycerol, n-C12:0) (periplasm) (rxn08810_c0), EC 3.1.1.5
   H2O + 1-Acyl-sn-glycero-3-phosphoglycerol dodecanoyl <-> H+ + ddca + Glycerophosphoglycerol  (cytosol_0)
   Genes: fig|287.6628.peg.1720 or fig|287.6628.peg.342

207. Lysophospholipase L1 (2-acylglycerophosphoglycerol, n-C18:0) (periplasm) (rxn08815_c0), EC 3.1.1.5
   H2O + 1-Acyl-sn-glycero-3-phosphoglycerol octadecanoyl <-> H+ + ocdca + Glycerophosphoglycerol  (cytosol_0)
   Genes: fig|287.6628.peg.342 or fig|287.6628.peg.1720

208. Lysophospholipase L2 (2-acylglycerophosphoglycerol, n-C18:0) (rxn08850_c0), EC 3.1.1.5
   H2O + 2-Acyl-sn-glycero-3-phosphoglycerol octadecanoyl <-> H+ + ocdca + Glycerophosphoglycerol  (cytosol_0)
   Genes: fig|287.6628.peg.342 or fig|287.6628.peg.1720

209. Lysophospholipase L1 (2-acylglycerophosphoglycerol, n-C14:1) (periplasm) (rxn08812_c0), EC 3.1.1.5
   H2O + 1-Acyl-sn-glycero-3-phosphoglycerol tetradec-7-enoyl <-> H+ + Glycerophosphoglycerol + tetradecenoate  (cytosol_0)
   Genes: fig|287.6628.peg.1720 or fig|287.6628.peg.342

210. Lysophospholipase L2 (2-acylglycerophosphoglycerol, n-C14:0) (rxn08846_c0), EC 3.1.1.5
   H2O + 2-Acyl-sn-glycero-3-phosphoglycerol tetradecanoyl <-> H+ + Glycerophosphoglycerol + Myristic acid  (cytosol_0)
   Genes: fig|287.6628.peg.342 or fig|287.6628.peg.1720

211. Lysophospholipase L2 (2-acylglycerophosphoglycerol, n-C18:1) (rxn08851_c0), EC 3.1.1.5
   H2O + 2-Acyl-sn-glycero-3-phosphoglycerol octadec-11-enoyl <-> H+ + Glycerophosphoglycerol + octadecenoate  (cytosol_0)
   Genes: fig|287.6628.peg.342 or fig|287.6628.peg.1720

212. Lysophospholipase L1 (2-acylglycerophosphoglycerol, n-C14:0) (periplasm) (rxn08811_c0), EC 3.1.1.5
   H2O + 1-Acyl-sn-glycero-3-phosphoglycerol tetradecanoyl <-> H+ + Glycerophosphoglycerol + Myristic acid  (cytosol_0)
   Genes: fig|287.6628.peg.342 or fig|287.6628.peg.1720

213. Lysophospholipase L1 (2-acylglycerophosphoglycerol, n-C18:1) (periplasm) (rxn08816_c0), EC 3.1.1.5
   H2O + 1-Acyl-sn-glycero-3-phosphoglycerol octadec-11-enoyl <-> H+ + Glycerophosphoglycerol + octadecenoate  (cytosol_0)
   Genes: fig|287.6628.peg.342 or fig|287.6628.peg.1720

214. Lysophospholipase L2 (2-acylglycerophosphoglycerol, n-C16:1) (rxn08849_c0), EC 3.1.1.5
   H2O + 2-Acyl-sn-glycero-3-phosphoglycerol hexadec-9-enoyl <-> H+ + Glycerophosphoglycerol + hexadecenoate  (cytosol_0)
   Genes: fig|287.6628.peg.1720 or fig|287.6628.peg.342

215. fatty-acid--CoA ligase (hexadecenoate), peroxisomal (rxn09450_c0)
   ATP + CoA + hexadecenoate -> PPi + AMP + Hexadecenoyl-CoA  (cytosol_0)
   Genes: fig|287.6628.peg.1137 or fig|287.6628.peg.3768 or fig|287.6628.peg.3061 or fig|287.6628.peg.1722 or fig|287.6628.peg.1721

216. fatty-acid--CoA ligase (octadecenoate) (rxn09448_c0)
   ATP + CoA + octadecenoate -> PPi + AMP + Octadecenoyl-CoA  (cytosol_0)
   Genes: fig|287.6628.peg.1722 or fig|287.6628.peg.3061 or fig|287.6628.peg.1721 or fig|287.6628.peg.1137 or fig|287.6628.peg.3768

217. 1-tetradec-7-enoyl-sn-glycerol 3-phosphate O-acyltransferase (n-C14:1) (rxn08085_c0), EC 2.3.1.51
   H+ + Tetradecenoyl-ACP + 1-tetradec-7-enoyl-sn-glycerol 3-phosphate -> ACP + 1,2-ditetradec-7-enoyl-sn-glycerol 3-phosphate  (cytosol_0)
   Genes: fig|287.6628.peg.395

218. diacylglycerol kinase (n-C14:1) (rxn08296_c0), EC 2.7.1.107
   ATP + 1,2-Diacyl-sn-glycerol ditetradec-7-enoyl <-> ADP + 1,2-ditetradec-7-enoyl-sn-glycerol 3-phosphate  (cytosol_0)
   Genes: fig|287.6628.peg.1414

219. CDP-diacylglycerol synthetase (n-C14:1) (rxn08308_c0), EC 2.7.7.41
   CTP + 1,2-ditetradec-7-enoyl-sn-glycerol 3-phosphate <-> PPi + H+ + CDP-1,2-ditetradec-7-enoylglycerol  (cytosol_0)
   Genes: fig|287.6628.peg.1365 or fig|287.6628.peg.2679

220. Phosphatidylserine syntase (n-C14:1) (rxn09207_c0), EC 2.7.8.8
   L-Serine + CDP-1,2-ditetradec-7-enoylglycerol -> CMP + 2 H+ + phosphatidylserine ditetradec-7-enoyl  (cytosol_0)
   Genes: fig|287.6628.peg.5485

221. Phosphatidylserine decarboxylase (n-C14:1) (rxn09199_c0), EC 4.1.1.65
   2 H+ + phosphatidylserine ditetradec-7-enoyl <-> CO2 + phosphatidylethanolamine ditetradec-7-enoyl  (cytosol_0)
   Genes: fig|287.6628.peg.5763

222. 1-octadecanoyl-sn-glycerol 3-phosphate O-acyltransferase (n-C18:0) (rxn08088_c0), EC 2.3.1.51
   2 H+ + Octadecanoyl-ACP + 1-octadecanoyl-sn-glycerol 3-phosphate -> ACP + 1,2-dioctadecanoyl-sn-glycerol 3-phosphate  (cytosol_0)
   Genes: fig|287.6628.peg.395

223. 7-methyl-octanoyl-ACP:malonyl-[acyl-carrier-protein] C-acyltransferase (decarboxylating) (rxn05392_c0), EC 2.3.1.0
   Malonyl-acyl-carrierprotein- + 7-methyl-octanoyl-ACP -> CO2 + ACP + 9-methyl-3-oxo-decanoyl-ACP  (cytosol_0)
   Genes: fig|287.6628.peg.1681 and (fig|287.6628.peg.2065 or fig|287.6628.peg.3882)

224. 9-methyl-3-oxo-decanoyl-ACP:NADP+ oxidoreductase (rxn05393_c0), EC 1.1.1.0
   9-methyl-3-oxo-decanoyl-ACP + NADPH + H+ -> 9-methyl-3-hydroxy-decanoyl-ACP + NADP  (cytosol_0)
   Genes: unknown gene

225. 9-methyl-3-hydroxy-decanoyl-ACP hydro-lyase (rxn05394_c0), EC 4.2.1.0
   9-methyl-3-hydroxy-decanoyl-ACP -> 9-methyl-trans-dec-2-enoyl-ACP + H2O  (cytosol_0)
   Genes: unknown gene

226. 9-methyl-trans-dec-2-enoyl-ACP:NAD+ oxidoreductase (A-specific) (rxn05441_c0), EC 1.3.1.0
   NADH + H+ + 9-methyl-trans-dec-2-enoyl-ACP -> NAD + 9-methyl-decanoyl-ACP  (cytosol_0)
   Genes: fig|287.6628.peg.3567

227. 9-methyl-decanoyl-ACP:malonyl-[acyl-carrier-protein] C-acyltransferase (decarboxylating) (rxn05396_c0), EC 2.3.1.0
   Malonyl-acyl-carrierprotein- + 9-methyl-decanoyl-ACP -> CO2 + ACP + 11-methyl-3-oxo-dodecanoyl-ACP  (cytosol_0)
   Genes: fig|287.6628.peg.1681 and (fig|287.6628.peg.3882 or fig|287.6628.peg.2065)

228. 11-methyl-3-oxo-dodecanoyl-ACP:NADP+ oxidoreductase (rxn05397_c0), EC 1.1.1.0
   11-methyl-3-oxo-dodecanoyl-ACP + H+ + NADPH -> NADP + 11-methyl-3-hydroxy-dodecanoyl-ACP  (cytosol_0)
   Genes: unknown gene

229. 11-methyl-3-hydroxy-dodecanoyl-ACP hydro-lyase (rxn05398_c0), EC 4.2.1.0
   11-methyl-3-hydroxy-dodecanoyl-ACP -> H2O + 11-methyl-trans-dodec-2-enoyl-ACP  (cytosol_0)
   Genes: unknown gene

230. 11-methyl-trans-dodec-2-enoyl-ACP:NAD+ oxidoreductase (A-specific) (rxn05442_c0), EC 1.3.1.0
   NADH + H+ + 11-methyl-trans-dodec-2-enoyl-ACP -> NAD + 11-methyl-dodecanoyl-ACP  (cytosol_0)
   Genes: fig|287.6628.peg.3567

231. 11-methyl-dodecanoyl-ACP:malonyl-[acyl-carrier-protein] C-acyltransferase (decarboxylating) (rxn05400_c0), EC 2.3.1.0
   Malonyl-acyl-carrierprotein- + 11-methyl-dodecanoyl-ACP -> CO2 + ACP + 13-methyl-3-oxo-tetra-decanoyl-ACP  (cytosol_0)
   Genes: fig|287.6628.peg.1681 and (fig|287.6628.peg.3882 or fig|287.6628.peg.2065)

232. 13-methyl-3-oxo-tetra-decanoyl-ACP:NADP+ oxidoreductase (rxn05401_c0), EC 1.1.1.0
   NADPH + H+ + 13-methyl-3-oxo-tetra-decanoyl-ACP -> NADP + 13-methyl-3-hydroxy-tetra-decanoyl-ACP  (cytosol_0)
   Genes: unknown gene

233. 13-methyl-3-hydroxy-tetra-decanoyl-ACP hydro-lyase (rxn05402_c0), EC 4.2.1.0
   13-methyl-3-hydroxy-tetra-decanoyl-ACP -> 13-methyl-trans-tetra-dec-2-enoyl-ACP + H2O  (cytosol_0)
   Genes: unknown gene

234. 13-methyl-trans-tetra-dec-2-enoyl-ACP:NAD+ oxidoreductase (A-specific) (rxn05443_c0), EC 1.3.1.0
   NADH + H+ + 13-methyl-trans-tetra-dec-2-enoyl-ACP -> NAD + 13-methyl-tetra-decanoyl-ACP  (cytosol_0)
   Genes: fig|287.6628.peg.3567

235. 13-methyl-tetra-decanoyl-ACP:malonyl-[acyl-carrier-protein] C-acyltransferase (decarboxylating) (rxn05404_c0), EC 2.3.1.0
   Malonyl-acyl-carrierprotein- + 13-methyl-tetra-decanoyl-ACP -> CO2 + ACP + 15-methyl-3-oxo-hexa-decanoyl-ACP  (cytosol_0)
   Genes: fig|287.6628.peg.1681 and (fig|287.6628.peg.2065 or fig|287.6628.peg.3882)

236. 15-methyl-3-oxo-hexa-decanoyl-ACP:NADP+ oxidoreductase (rxn05405_c0), EC 1.1.1.0
   15-methyl-3-oxo-hexa-decanoyl-ACP + H+ + NADPH -> 15-methyl-3-hydroxy-hexa-decanoyl-ACP + NADP  (cytosol_0)
   Genes: unknown gene

237. 15-methyl-3-hydroxy-hexa-decanoyl-ACP hydro-lyase (rxn05406_c0), EC 4.2.1.0
   15-methyl-3-hydroxy-hexa-decanoyl-ACP -> 15-methyl-trans-hexa-dec-2-enoyl-ACP + H2O  (cytosol_0)
   Genes: unknown gene

238. 15-methyl-trans-hexa-dec-2-enoyl-ACP:NAD+ oxidoreductase (A-specific) (rxn05444_c0), EC 1.3.1.0
   NADH + H+ + 15-methyl-trans-hexa-dec-2-enoyl-ACP -> NAD + 15-methyl-hexa-decanoyl-ACP  (cytosol_0)
   Genes: fig|287.6628.peg.3567

239. 6-methyl-octanoyl-ACP:malonyl-[acyl-carrier-protein] C-acyltransferase (decarboxylating) (rxn05367_c0), EC 2.3.1.0
   Malonyl-acyl-carrierprotein- + 6-methyl-octanoyl-ACP -> CO2 + ACP + 8-methyl-3-oxo-decanoyl-ACP  (cytosol_0)
   Genes: (fig|287.6628.peg.3882 or fig|287.6628.peg.2065) and fig|287.6628.peg.1681

240. 8-methyl-3-oxo-decanoyl-ACP:NADP+ oxidoreductase (rxn05368_c0), EC 1.1.1.0
   H+ + 8-methyl-3-oxo-decanoyl-ACP + NADPH -> NADP + 8-methyl-3-hydroxy-decanoyl-ACP  (cytosol_0)
   Genes: unknown gene

241. 8-methyl-3-hydroxy-decanoyl-ACP hydro-lyase (rxn05369_c0), EC 4.2.1.0
   8-methyl-3-hydroxy-decanoyl-ACP -> 8-methyl-trans-dec-2-enoyl-ACP + H2O  (cytosol_0)
   Genes: unknown gene

242. 8-methyl-trans-dec-2-enoyl-ACP:NAD+ oxidoreductase (A-specific) (rxn05435_c0), EC 1.3.1.0
   NADH + H+ + 8-methyl-trans-dec-2-enoyl-ACP -> NAD + 8-methyl-decanoyl-ACP  (cytosol_0)
   Genes: fig|287.6628.peg.3567

243. 8-methyl-decanoyl-ACP:malonyl-[acyl-carrier-protein] C-acyltransferase (decarboxylating) (rxn05371_c0), EC 2.3.1.0
   Malonyl-acyl-carrierprotein- + 8-methyl-decanoyl-ACP -> CO2 + ACP + 10-methyl-3-oxo-dodecanoyl-ACP  (cytosol_0)
   Genes: (fig|287.6628.peg.3882 or fig|287.6628.peg.2065) and fig|287.6628.peg.1681

244. 10-methyl-3-oxo-dodecanoyl-ACP:NADP+ oxidoreductase (rxn05372_c0), EC 1.1.1.0
   NADPH + H+ + 10-methyl-3-oxo-dodecanoyl-ACP -> NADP + 10-methyl-3-hydroxy-dodecanoyl-ACP  (cytosol_0)
   Genes: unknown gene

245. 10-methyl-3-hydroxy-dodecanoyl-ACP hydro-lyase (rxn05373_c0), EC 4.2.1.0
   10-methyl-3-hydroxy-dodecanoyl-ACP -> H2O + 10-methyl-trans-dodec-2-enoyl-ACP  (cytosol_0)
   Genes: unknown gene

246. 10-methyl-trans-dodec-2-enoyl-ACP:NAD+ oxidoreductase (A-specific) (rxn05436_c0), EC 1.3.1.0
   NADH + H+ + 10-methyl-trans-dodec-2-enoyl-ACP -> NAD + 10-methyl-dodecanoyl-ACP  (cytosol_0)
   Genes: fig|287.6628.peg.3567

247. 10-methyl-dodecanoyl-ACP:malonyl-[acyl-carrier-protein] C-acyltransferase (decarboxylating) (rxn05375_c0), EC 2.3.1.0
   Malonyl-acyl-carrierprotein- + 10-methyl-dodecanoyl-ACP -> CO2 + ACP + 12-methyl-3-oxo-tetra-decanoyl-ACP  (cytosol_0)
   Genes: (fig|287.6628.peg.3882 or fig|287.6628.peg.2065) and fig|287.6628.peg.1681

248. 12-methyl-3-oxo-tetra-decanoyl-ACP:NADP+ oxidoreductase (rxn05376_c0), EC 1.1.1.0
   H+ + NADPH + 12-methyl-3-oxo-tetra-decanoyl-ACP -> NADP + 12-methyl-3-hydroxy-tetra-decanoyl-ACP  (cytosol_0)
   Genes: unknown gene

249. 12-methyl-3-hydroxy-tetra-decanoyl-ACP hydro-lyase (rxn05377_c0), EC 4.2.1.0
   12-methyl-3-hydroxy-tetra-decanoyl-ACP -> H2O + 12-methyl-trans-tetra-dec-2-enoyl-ACP  (cytosol_0)
   Genes: unknown gene

250. 12-methyl-trans-tetra-dec-2-enoyl-ACP:NAD+ oxidoreductase (A-specific) (rxn05437_c0), EC 1.3.1.0
   NADH + H+ + 12-methyl-trans-tetra-dec-2-enoyl-ACP -> NAD + 12-methyl-tetra-decanoyl-ACP  (cytosol_0)
   Genes: fig|287.6628.peg.3567

251. 12-methyl-tetra-decanoyl-ACP:malonyl-[acyl-carrier-protein] C-acyltransferase (decarboxylating) (rxn05379_c0), EC 2.3.1.0
   Malonyl-acyl-carrierprotein- + 12-methyl-tetra-decanoyl-ACP -> CO2 + ACP + 14-methyl-3-oxo-hexa-decanoyl-ACP  (cytosol_0)
   Genes: fig|287.6628.peg.1681 and (fig|287.6628.peg.2065 or fig|287.6628.peg.3882)

252. 14-methyl-3-oxo-hexa-decanoyl-ACP:NADP+ oxidoreductase (rxn05380_c0), EC 1.1.1.0
   H+ + NADPH + 14-methyl-3-oxo-hexa-decanoyl-ACP -> 14-methyl-3-hydroxy-hexa-decanoyl-ACP + NADP  (cytosol_0)
   Genes: unknown gene

253. 14-methyl-3-hydroxy-hexa-decanoyl-ACP hydro-lyase (rxn05381_c0), EC 4.2.1.0
   14-methyl-3-hydroxy-hexa-decanoyl-ACP -> 14-methyl-trans-hexa-dec-2-enoyl-ACP + H2O  (cytosol_0)
   Genes: unknown gene

254. 14-methyl-trans-hexa-dec-2-enoyl-ACP:NAD+ oxidoreductase (A-specific) (rxn05438_c0), EC 1.3.1.0
   NADH + H+ + 14-methyl-trans-hexa-dec-2-enoyl-ACP -> NAD + 14-methyl-hexa-decanoyl-ACP  (cytosol_0)
   Genes: fig|287.6628.peg.3567

255. 4-methyl-pentanoyl-ACP:malonyl-[acyl-carrier-protein] C-acyltransferase (decarboxylating) (rxn05413_c0), EC 2.3.1.0
   Malonyl-acyl-carrierprotein- + 4-methyl-pentanoyl-ACP -> CO2 + ACP + 6-methyl-3-oxo-heptanoyl-ACP  (cytosol_0)
   Genes: (fig|287.6628.peg.3882 or fig|287.6628.peg.2065) and fig|287.6628.peg.1681

256. 6-methyl-heptanoyl-ACP:malonyl-[acyl-carrier-protein] C-acyltransferase (decarboxylating) (rxn05417_c0), EC 2.3.1.0
   Malonyl-acyl-carrierprotein- + 6-methyl-heptanoyl-ACP -> CO2 + ACP + 8-methyl-3-oxo-nonanoyl-ACP  (cytosol_0)
   Genes: fig|287.6628.peg.1681 and (fig|287.6628.peg.3882 or fig|287.6628.peg.2065)

257. 12-methyl-tridecanoyl-ACP:malonyl-[acyl-carrier-protein] C-acyltransferase (decarboxylating) (rxn05429_c0), EC 2.3.1.0
   Malonyl-acyl-carrierprotein- + 12-methyl-tridecanoyl-ACP -> CO2 + ACP + 14-methyl-3-oxo-pentadecanoyl-ACP  (cytosol_0)
   Genes: (fig|287.6628.peg.3882 or fig|287.6628.peg.2065) and fig|287.6628.peg.1681

258. 5-methyl-hexanoyl-ACP:malonyl-[acyl-carrier-protein] C-acyltransferase (decarboxylating) (rxn05388_c0), EC 2.3.1.0
   Malonyl-acyl-carrierprotein- + 5-methyl-hexanoyl-ACP -> CO2 + ACP + 7-methyl-3-oxo-octanoyl-ACP  (cytosol_0)
   Genes: fig|287.6628.peg.1681 and (fig|287.6628.peg.3882 or fig|287.6628.peg.2065)

259. 7-methyl-3-oxo-octanoyl-ACP:NADP+ oxidoreductase (rxn05389_c0), EC 1.1.1.0
   NADPH + 7-methyl-3-oxo-octanoyl-ACP + H+ -> 7-methyl-3-hydroxy-octanoyl-ACP + NADP  (cytosol_0)
   Genes: unknown gene

260. 7-methyl-3-hydroxy-octanoyl-ACP hydro-lyase (rxn05390_c0), EC 4.2.1.0
   7-methyl-3-hydroxy-octanoyl-ACP -> H2O + 7-methyl-trans-oct-2-enoyl-ACP  (cytosol_0)
   Genes: unknown gene

261. 7-methyl-trans-oct-2-enoyl-ACP:NAD+ oxidoreductase (A-specific) (rxn05440_c0), EC 1.3.1.0
   NADH + H+ + 7-methyl-trans-oct-2-enoyl-ACP -> NAD + 7-methyl-octanoyl-ACP  (cytosol_0)
   Genes: fig|287.6628.peg.3567

262. 4-methyl-hexanoyl-ACP:malonyl-[acyl-carrier-protein] C-acyltransferase (decarboxylating) (rxn05363_c0), EC 2.3.1.0
   Malonyl-acyl-carrierprotein- + 4-methyl-hexanoyl-ACP -> CO2 + ACP + 6-methyl-3-oxo-octanoyl-ACP  (cytosol_0)
   Genes: (fig|287.6628.peg.3882 or fig|287.6628.peg.2065) and fig|287.6628.peg.1681

263. 6-methyl-3-oxo-octanoyl-ACP:NADP+ oxidoreductase (rxn05364_c0), EC 1.1.1.0
   NADPH + 6-methyl-3-oxo-octanoyl-ACP + H+ -> NADP + 6-methyl-3-hydroxy-octanoyl-ACP  (cytosol_0)
   Genes: unknown gene

264. 6-methyl-3-hydroxy-octanoyl-ACP hydro-lyase (rxn05365_c0), EC 4.2.1.0
   6-methyl-3-hydroxy-octanoyl-ACP -> H2O + 6-methyl-trans-oct-2-enoyl-ACP  (cytosol_0)
   Genes: unknown gene

265. 6-methyl-trans-oct-2-enoyl-ACP:NAD+ oxidoreductase (A-specific) (rxn05434_c0), EC 1.3.1.0
   NADH + H+ + 6-methyl-trans-oct-2-enoyl-ACP -> NAD + 6-methyl-octanoyl-ACP  (cytosol_0)
   Genes: fig|287.6628.peg.3567

266. 3-Oxooctodecanoyl-ACP:malonyl-[acyl-carrier-protein] C-acyltransferase (decarboxylating) (rxn05460_c0), EC 2.3.1.0
   hexadecanoyl-acp + Malonyl-acyl-carrierprotein- -> CO2 + ACP + 3-Oxooctodecanoyl-ACP  (cytosol_0)
   Genes: fig|287.6628.peg.1681 and (fig|287.6628.peg.3882 or fig|287.6628.peg.2065)

267. 8-methyl-nonanoyl-ACP:malonyl-[acyl-carrier-protein] C-acyltransferase (decarboxylating) (rxn05421_c0), EC 2.3.1.0
   Malonyl-acyl-carrierprotein- + 8-methyl-nonanoyl-ACP -> CO2 + ACP + 10-methyl-3-oxo-undecanoyl-ACP  (cytosol_0)
   Genes: fig|287.6628.peg.1681 and (fig|287.6628.peg.2065 or fig|287.6628.peg.3882)

268. 10-methyl-undecanoyl-ACP:malonyl-[acyl-carrier-protein] C-acyltransferase (decarboxylating) (rxn05425_c0), EC 2.3.1.0
   Malonyl-acyl-carrierprotein- + 10-methyl-undecanoyl-ACP -> CO2 + ACP + 12-methyl-3-oxo-tridecanoyl-ACP  (cytosol_0)
   Genes: (fig|287.6628.peg.3882 or fig|287.6628.peg.2065) and fig|287.6628.peg.1681

269. Fatty acid biosynthesis n C18 0 (rxn10954_c0)
   7 Malonyl-acyl-carrierprotein- + 15 H+ + Acetoacetyl-ACP + 16 NADPH -> 16 NADP + 8 H2O + 7 CO2 + 7 ACP + Octadecanoyl-ACP  (cytosol_0)
   Genes: unknown gene

270. 5-methyl-3-oxo-hexanoyl-ACP:NADP+ oxidoreductase (rxn05385_c0), EC 1.1.1.0
   NADPH + H+ + 5-methyl-3-oxo-hexanoyl-ACP -> NADP + 5-methyl-3-hydroxy-hexanoyl-ACP  (cytosol_0)
   Genes: unknown gene

271. 5-methyl-3-hydroxy-hexanoyl-ACP hydro-lyase (rxn05386_c0), EC 4.2.1.0
   5-methyl-3-hydroxy-hexanoyl-ACP -> H2O + 5-methyl-trans-hex-2-enoyl-ACP  (cytosol_0)
   Genes: unknown gene

272. 5-methyl-trans-hex-2-enoyl-ACP:NAD+ oxidoreductase (A-specific) (rxn05439_c0), EC 1.3.1.0
   NADH + H+ + 5-methyl-trans-hex-2-enoyl-ACP -> NAD + 5-methyl-hexanoyl-ACP  (cytosol_0)
   Genes: fig|287.6628.peg.3567

273. 4-methyl-3-oxo-hexanoyl-ACP:NADP+ oxidoreductase (rxn05360_c0), EC 1.1.1.0
   H+ + 4-methyl-3-oxo-hexanoyl-ACP + NADPH -> NADP + 4-methyl-3-hydroxy-hexanoyl-ACP  (cytosol_0)
   Genes: unknown gene

274. 4-methyl-3-hydroxy-hexanoyl-ACP hydro-lyase (rxn05361_c0), EC 4.2.1.0
   4-methyl-3-hydroxy-hexanoyl-ACP -> 4-methyl-trans-hex-2-enoyl-ACP + H2O  (cytosol_0)
   Genes: unknown gene